Bacterial secretion system - Arthrobacter sp. PAMC 25486
KEGG pathway arm03070
Organism: Arthrobacter sp. PAMC 25486 (Prokaryotes > Bacteria > Actinomycetota > Arthrobacter)
Projected from a reference pathway through KEGG orthologs, so not all of it need apply to this organism.
Class: Environmental Information Processing > Membrane transport

Gram-negative bacteria secrete a wide range of proteins whose functions include biogenesis of organelles, such as pilli and flagella, nutrient acquisition, virulence, and efflux of drugs and other toxins. Six distinct secretion systems have been shown to mediate protein export through the inner and outer membranes of Gram-negative bacteria. These pathways are highly conserved throughout the Gram-negative bacterial species. In Gram-positive bacteria, secreted proteins are commonly translocated across the single membrane by the Sec pathway or the two-arginine (Tat) pathway.

Genes
* ART_0983: Protein-export membrane protein [K03072]
* ART_0982: protein-export membrane protein [K03074]
* ART_2146: Preprotein translocase subunit SecE [K03073]
* ART_0737: hypothetical protein [K03075]
* ART_2104: preprotein translocase subunit SecY [K03076]
* ART_0984: protein translocase subunit yajC [K03210]
* ART_2761: hypothetical protein [K03217]
* ART_2345: hypothetical protein [K03070; EC 7.4.2.8]
* ART_1697: hypothetical protein [K03070; EC 7.4.2.8]
* ART_1182: signal recognition particle-docking protein FtsY [K03110]
* ART_1175: signal recognition particle protein [K03106; EC 3.6.5.4]
* ART_0660: Twin-arginine translocation protein TatA [K03116]
* ART_1878: hypothetical protein [K03117]
* ART_0659: Twin-arginine translocation protein TatC [K03118]
* ART_3373: hypothetical protein [K03205; EC 7.4.2.8]
